MEint3163Balanced (celawson87/reverseEcology): P uptake (cyanobacteria)|Phosphate metabolism
Organism: an organism or community that the file does not name
3 reactions and 1 gene.

- H2O + 4-Nitrophenyl phosphate => H+ + Phosphate + PNP in the cytoplasm. 4-Nitrophenyl phosphate phosphohydrolase (EC 3.1.3.1, 3.1.3.2, 3.1.3.41), encoded by kb|g.236116.CDS.1525.
- H2O + Glycerone-phosphate => H+ + Phosphate + Glycerone in the cytoplasm. Glycerone phosphate phosphohydrolase (alkaline optimum) (EC 3.1.3.1), encoded by kb|g.236116.CDS.1525.
- 3 H2O + 7,8-Dihydroneopterin 3'-triphosphate => 3 H+ + 3 Phosphate + Dihydroneopterin in the cytoplasm. 2-Amino-4-hydroxy-6-(erythro-1,2,3-trihydroxypropyl) (EC 3.1.3.1), encoded by kb|g.236116.CDS.1525.